MetaCyc:phytyl diphosphate biosynthesis in an organism or community that the file does not name
Subsystem of Model Exported from COBRA Toolbox (emilpaulitz/PCM), a genome-scale metabolic model of an organism or community that the file does not name. It holds 27 reactions and 9 genes.

1. dihydrogeranylgeranyl-diphosphate:NADP+ oxidoreductase
   NADPH + 4 H+, proton + Geranylgeranyl_diphosphate => NADP+ + Dihydrogeranylgeranyl diphosphate  (chloroplast)
   Genes: ATJea_1G12540
   Note: Imported from aragem model, gpr from Uniprot

2. tetrahydrogeranylgeranyl-diphosphate:NADP+ oxidoreductase
   NADPH + H+, proton + Dihydrogeranylgeranyl diphosphate => NADP+ + Tetrahydrogeranylgeranyl diphosphate  (chloroplast)
   Genes: ATJea_1G12540
   Note: Imported from aragem model, gpr from Uniprot

3. phytyl-diphosphate:NADP+ oxidoreductase
   NADPH + Tetrahydrogeranylgeranyl diphosphate => NADP+ + 2 H+, proton + [PR010401] Phytyl_diphosphate  (chloroplast)
   Genes: ATJea_1G12540
   Note: Imported from aragem model, gpr from Uniprot

4. dihydrogeranylgeranyl-diphosphate:NADP+ oxidoreductase
   NADPH + 4 H+, proton + Geranylgeranyl_diphosphate => NADP+ + Dihydrogeranylgeranyl diphosphate  (chloroplast)
   Genes: ATJea_1G24510
   Note: Imported from aragem model, gpr from Uniprot

5. tetrahydrogeranylgeranyl-diphosphate:NADP+ oxidoreductase
   NADPH + H+, proton + Dihydrogeranylgeranyl diphosphate => NADP+ + Tetrahydrogeranylgeranyl diphosphate  (chloroplast)
   Genes: ATJea_1G24510
   Note: Imported from aragem model, gpr from Uniprot

6. phytyl-diphosphate:NADP+ oxidoreductase
   NADPH + Tetrahydrogeranylgeranyl diphosphate => NADP+ + 2 H+, proton + [PR010401] Phytyl_diphosphate  (chloroplast)
   Genes: ATJea_1G24510
   Note: Imported from aragem model, gpr from Uniprot

7. dihydrogeranylgeranyl-diphosphate:NADP+ oxidoreductase
   NADPH + 4 H+, proton + Geranylgeranyl_diphosphate => NADP+ + Dihydrogeranylgeranyl diphosphate  (chloroplast)
   Genes: ATJea_1G32000
   Note: Imported from aragem model, gpr from Uniprot

8. tetrahydrogeranylgeranyl-diphosphate:NADP+ oxidoreductase
   NADPH + H+, proton + Dihydrogeranylgeranyl diphosphate => NADP+ + Tetrahydrogeranylgeranyl diphosphate  (chloroplast)
   Genes: ATJea_1G32000
   Note: Imported from aragem model, gpr from Uniprot

9. phytyl-diphosphate:NADP+ oxidoreductase
   NADPH + Tetrahydrogeranylgeranyl diphosphate => NADP+ + 2 H+, proton + [PR010401] Phytyl_diphosphate  (chloroplast)
   Genes: ATJea_1G32000
   Note: Imported from aragem model, gpr from Uniprot

10. dihydrogeranylgeranyl-diphosphate:NADP+ oxidoreductase
   NADPH + 4 H+, proton + Geranylgeranyl_diphosphate => NADP+ + Dihydrogeranylgeranyl diphosphate  (chloroplast)
   Genes: ATJea_1G66840
   Note: Imported from aragem model, gpr from Uniprot

11. tetrahydrogeranylgeranyl-diphosphate:NADP+ oxidoreductase
   NADPH + H+, proton + Dihydrogeranylgeranyl diphosphate => NADP+ + Tetrahydrogeranylgeranyl diphosphate  (chloroplast)
   Genes: ATJea_1G66840
   Note: Imported from aragem model, gpr from Uniprot

12. phytyl-diphosphate:NADP+ oxidoreductase
   NADPH + Tetrahydrogeranylgeranyl diphosphate => NADP+ + 2 H+, proton + [PR010401] Phytyl_diphosphate  (chloroplast)
   Genes: ATJea_1G66840
   Note: Imported from aragem model, gpr from Uniprot

13. dihydrogeranylgeranyl-diphosphate:NADP+ oxidoreductase
   NADPH + 4 H+, proton + Geranylgeranyl_diphosphate => NADP+ + Dihydrogeranylgeranyl diphosphate  (chloroplast)
   Genes: ATJea_2G13800
   Note: Imported from aragem model, gpr from Uniprot

14. tetrahydrogeranylgeranyl-diphosphate:NADP+ oxidoreductase
   NADPH + H+, proton + Dihydrogeranylgeranyl diphosphate => NADP+ + Tetrahydrogeranylgeranyl diphosphate  (chloroplast)
   Genes: ATJea_2G13800
   Note: Imported from aragem model, gpr from Uniprot

15. phytyl-diphosphate:NADP+ oxidoreductase
   NADPH + Tetrahydrogeranylgeranyl diphosphate => NADP+ + 2 H+, proton + [PR010401] Phytyl_diphosphate  (chloroplast)
   Genes: ATJea_2G13800
   Note: Imported from aragem model, gpr from Uniprot

16. dihydrogeranylgeranyl-diphosphate:NADP+ oxidoreductase
   NADPH + 4 H+, proton + Geranylgeranyl_diphosphate => NADP+ + Dihydrogeranylgeranyl diphosphate  (chloroplast)
   Genes: ATJea_3G27000
   Note: Imported from aragem model, gpr from Uniprot

17. tetrahydrogeranylgeranyl-diphosphate:NADP+ oxidoreductase
   NADPH + H+, proton + Dihydrogeranylgeranyl diphosphate => NADP+ + Tetrahydrogeranylgeranyl diphosphate  (chloroplast)
   Genes: ATJea_3G27000
   Note: Imported from aragem model, gpr from Uniprot

18. phytyl-diphosphate:NADP+ oxidoreductase
   NADPH + Tetrahydrogeranylgeranyl diphosphate => NADP+ + 2 H+, proton + [PR010401] Phytyl_diphosphate  (chloroplast)
   Genes: ATJea_3G27000
   Note: Imported from aragem model, gpr from Uniprot

19. dihydrogeranylgeranyl-diphosphate:NADP+ oxidoreductase
   NADPH + 4 H+, proton + Geranylgeranyl_diphosphate => NADP+ + Dihydrogeranylgeranyl diphosphate  (chloroplast)
   Genes: ATJea_4G34320
   Note: Imported from aragem model, gpr from Uniprot

20. tetrahydrogeranylgeranyl-diphosphate:NADP+ oxidoreductase
   NADPH + H+, proton + Dihydrogeranylgeranyl diphosphate => NADP+ + Tetrahydrogeranylgeranyl diphosphate  (chloroplast)
   Genes: ATJea_4G34320
   Note: Imported from aragem model, gpr from Uniprot

21. phytyl-diphosphate:NADP+ oxidoreductase
   NADPH + Tetrahydrogeranylgeranyl diphosphate => NADP+ + 2 H+, proton + [PR010401] Phytyl_diphosphate  (chloroplast)
   Genes: ATJea_4G34320
   Note: Imported from aragem model, gpr from Uniprot

22. dihydrogeranylgeranyl-diphosphate:NADP+ oxidoreductase
   NADPH + 4 H+, proton + Geranylgeranyl_diphosphate => NADP+ + Dihydrogeranylgeranyl diphosphate  (chloroplast)
   Genes: ATJea_5G26370
   Note: Imported from aragem model, gpr from Uniprot

23. tetrahydrogeranylgeranyl-diphosphate:NADP+ oxidoreductase
   NADPH + H+, proton + Dihydrogeranylgeranyl diphosphate => NADP+ + Tetrahydrogeranylgeranyl diphosphate  (chloroplast)
   Genes: ATJea_5G26370
   Note: Imported from aragem model, gpr from Uniprot

24. phytyl-diphosphate:NADP+ oxidoreductase
   NADPH + Tetrahydrogeranylgeranyl diphosphate => NADP+ + 2 H+, proton + [PR010401] Phytyl_diphosphate  (chloroplast)
   Genes: ATJea_5G26370
   Note: Imported from aragem model, gpr from Uniprot

25. dihydrogeranylgeranyl-diphosphate:NADP+ oxidoreductase
   NADPH + 4 H+, proton + Geranylgeranyl_diphosphate => NADP+ + Dihydrogeranylgeranyl diphosphate  (chloroplast)
   Genes: ATJea_5G53050
   Note: Imported from aragem model, gpr from Uniprot

26. tetrahydrogeranylgeranyl-diphosphate:NADP+ oxidoreductase
   NADPH + H+, proton + Dihydrogeranylgeranyl diphosphate => NADP+ + Tetrahydrogeranylgeranyl diphosphate  (chloroplast)
   Genes: ATJea_5G53050
   Note: Imported from aragem model, gpr from Uniprot

27. phytyl-diphosphate:NADP+ oxidoreductase
   NADPH + Tetrahydrogeranylgeranyl diphosphate => NADP+ + 2 H+, proton + [PR010401] Phytyl_diphosphate  (chloroplast)
   Genes: ATJea_5G53050
   Note: Imported from aragem model, gpr from Uniprot

Genes: ATJea_1G12540, ATJea_1G24510, ATJea_1G32000, ATJea_1G66840, ATJea_2G13800, ATJea_3G27000, ATJea_4G34320, ATJea_5G26370, ATJea_5G53050